ec042 (PaulineGHG/aucomana): arsenate detoxification I
Organism: an organism or community that the file does not name
4 reactions and 7 genes.

- ATP [cytosol] + arsenate [extracellular] + H2O [cytosol] → ADP [cytosol] + phosphate [cytosol] + H+ [cytosol] + arsenate [cytosol]. RXN-22326, encoded by EC042_4077.
- arsenate + glutathione + a glutaredoxin dithiol + 2 H+ → H2O + arsenous acid + a [glutaredoxin]-glutathione disulfide in the cytosol. arsenate reductase, encoded by (EC042_3788) or (EC042_2696) or (EC042_3920).
- arsenous acid + 3 glutathione → arsenic triglutathione + 3 H2O in the cytosol. RXN-21019, no gene assigned.
- ATP [cytosol] + an arsenite-[ArsD arsenite metallochaperone] complex [cytosol] + 4 H2O [cytosol] → ADP [cytosol] + phosphate [cytosol] + arsenous acid [extracellular] + an [ArsD arsenite metallochaperone] [cytosol] + H+ [cytosol]. arsenical pump-driving ATPase, encoded by (EC042_3787) or (EC042_3786) or (EC042_1225).

Genes: EC042_4077, EC042_3787, EC042_3786, EC042_1225, EC042_3788, EC042_2696, EC042_3920